Metabolic pathways - Sphingopyxis sp. OPL5 (part 3 of 4)
KEGG pathway spog01100
Organism: Sphingopyxis sp. OPL5 (Prokaryotes > Bacteria > Alphaproteobacteria > Sphingopyxis)
Derived from the reference map by orthology, which does not show that the pathway is active here.
Only part of this genome's gene assignments is listed here.

## Further reactions
GTP <=> 2,5-Diamino-6-(5-phospho-D-ribosylamino)pyrimidin-4(3H)-one. GTP + 4 H2O <=> Formate + 2,5-Diamino-6-(5-phospho-D-ribosylamino)pyrimidin-4(3H)-one + 2 Orthophosphate (R00425, EC 3.5.4.25). Catalysed by GTP cyclohydrolase II: ribA (EEB18_009710); 3,4-dihydroxy 2-butanone 4-phosphate synthase / GTP cyclohydrolase II: ribB (EEB18_010335).
2,5-Diamino-6-(5-phospho-D-ribosylamino)pyrimidin-4(3H)-one <=> 5-Amino-6-(5'-phosphoribosylamino)uracil. 2,5-Diamino-6-(5-phospho-D-ribosylamino)pyrimidin-4(3H)-one + H2O <=> 5-Amino-6-(5'-phosphoribosylamino)uracil + Ammonia (R03459, EC 3.5.4.26). Catalysed by diaminohydroxyphosphoribosylaminopyrimidine deaminase / 5-amino-6-(5-phosphoribosylamino)uracil reductase: ribD (EEB18_010275).
5-Amino-6-(5'-phosphoribosylamino)uracil <=> 5-Amino-6-(5'-phospho-D-ribitylamino)uracil. 5-Amino-6-(5'-phospho-D-ribitylamino)uracil + NADP+ <=> 5-Amino-6-(5'-phosphoribosylamino)uracil + NADPH + H+ (R03458, EC 1.1.1.193). Catalysed by diaminohydroxyphosphoribosylaminopyrimidine deaminase / 5-amino-6-(5-phosphoribosylamino)uracil reductase: ribD.
D-Ribulose 5-phosphate <=> L-3,4-Dihydroxybutan-2-one 4-phosphate. D-Ribulose 5-phosphate <=> L-3,4-Dihydroxybutan-2-one 4-phosphate + Formate (R07281, EC 4.1.99.12). Catalysed by 3,4-dihydroxy 2-butanone 4-phosphate synthase / GTP cyclohydrolase II: ribB.
2-Polyprenyl-6-hydroxyphenol <=> 2-Polyprenyl-6-methoxyphenol. 2-Polyprenyl-6-hydroxyphenol + S-Adenosyl-L-methionine <=> 2-Polyprenyl-6-methoxyphenol + S-Adenosyl-L-homocysteine (R08769, EC 2.1.1.222). Catalysed by 2-polyprenyl-6-hydroxyphenyl methylase / 3-demethylubiquinone-9 3-methyltransferase: ubiG (EEB18_016560).
3-Demethylubiquinol <=> Ubiquinol. S-Adenosyl-L-methionine + 3-Demethylubiquinol <=> S-Adenosyl-L-homocysteine + Ubiquinol (R12657, EC 2.1.1.64). Catalysed by 2-polyprenyl-6-hydroxyphenyl methylase / 3-demethylubiquinone-9 3-methyltransferase: ubiG.
L-Aspartate <=> 4-Phospho-L-aspartate. ATP + L-Aspartate <=> ADP + 4-Phospho-L-aspartate (R00480, EC 2.7.2.4). Catalysed by aspartate kinase: EEB18_016555.
2,3,4,5-Tetrahydrodipicolinate <=> N-Succinyl-2-L-amino-6-oxoheptanedioate. Succinyl-CoA + 2,3,4,5-Tetrahydrodipicolinate + H2O <=> CoA + N-Succinyl-2-L-amino-6-oxoheptanedioate (R04365, EC 2.3.1.117). Catalysed by 2,3,4,5-tetrahydropyridine-2,6-dicarboxylate N-succinyltransferase: dapD (EEB18_010575).
N-Succinyl-LL-2,6-diaminoheptanedioate <=> LL-2,6-Diaminoheptanedioate. N-Succinyl-LL-2,6-diaminoheptanedioate + H2O <=> Succinate + LL-2,6-Diaminoheptanedioate (R02734, EC 3.5.1.18). Catalysed by succinyl-diaminopimelate desuccinylase: dapE (EEB18_009145).
L-Homoserine <=> O-Phospho-L-homoserine. ATP + L-Homoserine <=> ADP + O-Phospho-L-homoserine (R01771, EC 2.7.1.39). Catalysed by homoserine kinase type II: thrB (EEB18_021215).
L-Cystathionine <=> L-Homocysteine. L-Cystathionine + H2O <=> L-Homocysteine + Ammonia + Pyruvate (R01286, EC 4.4.1.13). Catalysed by cysteine-S-conjugate beta-lyase: metC (EEB18_008440), metC (EEB18_012410).
L-Homocysteine <=> L-Methionine. 5-Methyltetrahydrofolate + L-Homocysteine <=> Tetrahydrofolate + L-Methionine (R00946, EC 2.1.1.13). Catalysed by 5-methyltetrahydrofolate--homocysteine methyltransferase: metH (EEB18_015705).
3,4-Dihydroxy-L-phenylalanine <=> 4,5-seco-Dopa. 3,4-Dihydroxy-L-phenylalanine + Oxygen <=> 4,5-seco-Dopa (R08836, EC 1.13.11.-). Catalysed by 4,5-DOPA dioxygenase extradiol: EEB18_014335.
(Z)-But-2-ene-1,2,3-tricarboxylate <=> (2S,3R)-3-Hydroxybutane-1,2,3-tricarboxylate. (2S,3R)-3-Hydroxybutane-1,2,3-tricarboxylate <=> (Z)-But-2-ene-1,2,3-tricarboxylate + H2O (R04425, EC 4.2.1.99). Catalysed by aconitate hydratase A / 2-methylisocitrate dehydratase: acnA.
4-Methyl-2-oxopentanoate + Thiamin diphosphate <=> 3-Methyl-1-hydroxybutyl-ThPP + CO2 (R07601, EC 1.2.4.4). Catalysed by 2-oxoisovalerate dehydrogenase E1 component subunit alpha: EEB18_018075.
3-Methyl-1-hydroxybutyl-ThPP + Enzyme N6-(lipoyl)lysine <=> [Dihydrolipoyllysine-residue (2-methylpropanoyl)transferase] S-(3-methylbutanoyl)dihydrolipoyllysine + Thiamin diphosphate (R07602, EC 1.2.4.4). Catalysed by 2-oxoisovalerate dehydrogenase E1 component subunit alpha: EEB18_018075.
3-Methylbutanoyl-CoA <=> 3-Methylcrotonyl-CoA. 3-Methylbutanoyl-CoA + FAD <=> 3-Methylcrotonyl-CoA + FADH2 (R04095, EC 1.3.8.7). Catalysed by acyl-CoA dehydrogenase: EEB18_003840, EEB18_020250.
D-Mannose 6-phosphate <=> D-Mannose 1-phosphate (R01818, EC 5.4.2.8). Catalysed by phosphomannomutase: EEB18_010225.
1-Deoxy-11-oxopentalenate <=> Pentalenolactone D. 1-Deoxy-11-oxopentalenate + NADPH + H+ + Oxygen <=> Pentalenolactone D + NADP+ + H2O (R10154, EC 1.14.13.170). Catalysed by pentalenolactone D synthase: EEB18_015800.
N-Acetyl-L-glutamate <=> N-Acetyl-L-glutamate 5-phosphate. ATP + N-Acetyl-L-glutamate <=> ADP + N-Acetyl-L-glutamate 5-phosphate (R02649, EC 2.7.2.8). Catalysed by acetylglutamate kinase: argB (EEB18_011330).
N-Acetyl-L-glutamate 5-phosphate <=> N-Acetyl-L-glutamate 5-semialdehyde. N-Acetyl-L-glutamate 5-semialdehyde + Orthophosphate + NADP+ <=> N-Acetyl-L-glutamate 5-phosphate + NADPH + H+ (R03443, EC 1.2.1.38). Catalysed by N-acetyl-gamma-glutamyl-phosphate reductase: argC (EEB18_004680).
3-Methyl-2-oxobutanoic acid <=> 2-Dehydropantoate. 5,10-Methylenetetrahydrofolate + 3-Methyl-2-oxobutanoic acid + H2O <=> Tetrahydrofolate + 2-Dehydropantoate (R01226, EC 2.1.2.11). Catalysed by 3-methyl-2-oxobutanoate hydroxymethyltransferase: panB (EEB18_006570).
Pantetheine 4'-phosphate <=> Dephospho-CoA. ATP + Pantetheine 4'-phosphate <=> Diphosphate + Dephospho-CoA (R03035, EC 2.7.7.3). Catalysed by pantetheine-phosphate adenylyltransferase: coaD (EEB18_006485).
3-Dehydroshikimate <=> Shikimate. Shikimate + NADP+ <=> 3-Dehydroshikimate + NADPH + H+ (R02413, EC 1.1.1.25). Catalysed by shikimate dehydrogenase: aroE (EEB18_010645).
Shikimate 3-phosphate <=> 5-O-(1-Carboxyvinyl)-3-phosphoshikimate. Phosphoenolpyruvate + Shikimate 3-phosphate <=> Orthophosphate + 5-O-(1-Carboxyvinyl)-3-phosphoshikimate (R03460, EC 2.5.1.19). Catalysed by 3-phosphoshikimate 1-carboxyvinyltransferase: aroA (EEB18_001280).
5-O-(1-Carboxyvinyl)-3-phosphoshikimate <=> Chorismate. 5-O-(1-Carboxyvinyl)-3-phosphoshikimate <=> Chorismate + Orthophosphate (R01714, EC 4.2.3.5). Catalysed by chorismate synthase: aroC (EEB18_005000).
Acetate <=> Acetyl-CoA. ATP + Acetate + CoA <=> AMP + Diphosphate + Acetyl-CoA (R00235, EC 6.2.1.1). Catalysed by acetyl-CoA synthetase: acs (EEB18_006395), acs (EEB18_021385).
D-Glucose 1-phosphate <=> UDP-glucose. UTP + D-Glucose 1-phosphate <=> Diphosphate + UDP-glucose (R00289, EC 2.7.7.9). Catalysed by UTP--glucose-1-phosphate uridylyltransferase: galU (EEB18_006870).
10-Formyltetrahydrofolate <=> 5,10-Methenyltetrahydrofolate. 5,10-Methenyltetrahydrofolate + H2O <=> 10-Formyltetrahydrofolate + H+ (R01655, EC 3.5.4.9). Catalysed by methylenetetrahydrofolate dehydrogenase (NADP+) / methenyltetrahydrofolate cyclohydrolase: folD (EEB18_011340).
5,10-Methenyltetrahydrofolate <=> 5,10-Methylenetetrahydrofolate. 5,10-Methylenetetrahydrofolate + NADP+ <=> 5,10-Methenyltetrahydrofolate + NADPH (R01220, EC 1.5.1.5). Catalysed by methylenetetrahydrofolate dehydrogenase (NADP+) / methenyltetrahydrofolate cyclohydrolase: folD.
5,10-Methylenetetrahydrofolate <=> 5-Methyltetrahydrofolate. 5-Methyltetrahydrofolate + NAD+ <=> 5,10-Methylenetetrahydrofolate + NADH + H+ (R07168, EC 1.5.1.54). Catalysed by methylenetetrahydrofolate reductase (NADH): metF (EEB18_015695).
O-Phospho-4-hydroxy-L-threonine <=> 2-Amino-3-oxo-4-phosphonooxybutyrate. O-Phospho-4-hydroxy-L-threonine + NAD+ <=> 2-Amino-3-oxo-4-phosphonooxybutyrate + NADH + H+ (R05681, EC 1.1.1.262). Catalysed by 4-hydroxythreonine-4-phosphate dehydrogenase: pdxA (EEB18_003805).
2-Amino-3-oxo-4-phosphonooxybutyrate <=> 3-Amino-2-oxopropyl phosphate. 2-Amino-3-oxo-4-phosphonooxybutyrate <=> 3-Amino-2-oxopropyl phosphate + CO2 (R07406, EC 1.1.1.262). Catalysed by 4-hydroxythreonine-4-phosphate dehydrogenase: pdxA.
Pyridoxine phosphate <=> Pyridoxal phosphate. Pyridoxine phosphate + Oxygen <=> Hydrogen peroxide + Pyridoxal phosphate (R00278, EC 1.4.3.5). Catalysed by pyridoxamine 5'-phosphate oxidase: pdxH (EEB18_005025).
2-Dehydro-3-deoxy-6-phospho-D-gluconate <=> D-Glyceraldehyde 3-phosphate + Pyruvate (R05605, EC 4.1.2.14). Catalysed by 2-dehydro-3-deoxyphosphogluconate aldolase / (4S)-4-hydroxy-2-oxoglutarate aldolase: EEB18_014780.
Thiamin monophosphate <=> Thiamine. Thiamin monophosphate + H2O <=> Thiamine + Orthophosphate (R02135, EC 3.1.3.100). Catalysed by ribosome biogenesis GTPase / thiamine phosphate phosphatase: rsgA (EEB18_008695).
UDP-N-acetyl-alpha-D-glucosamine <=> UDP-2-acetamido-4-dehydro-2,6-dideoxyglucose. UDP-N-acetyl-alpha-D-glucosamine <=> UDP-2-acetamido-4-dehydro-2,6-dideoxyglucose + H2O (R10266, EC 4.2.1.135). Catalysed by UDP-N-acetylglucosamine 4,6-dehydratase: EEB18_018905.
2-trans,6-trans-Farnesal <=> Farnesoic acid. 2-trans,6-trans-Farnesal + NAD+ + H2O <=> Farnesoic acid + NADH + H+ (R08146, EC 1.2.1.3). Catalysed by aldehyde dehydrogenase (NAD+): EEB18_020010.
Carbamoyl phosphate <=> N-Carbamoyl-L-aspartate. Carbamoyl phosphate + L-Aspartate <=> Orthophosphate + N-Carbamoyl-L-aspartate (R01397, EC 2.1.3.2). Catalysed by aspartate carbamoyltransferase catalytic subunit: EEB18_003130.
N-Carbamoyl-L-aspartate <=> (S)-Dihydroorotate. (S)-Dihydroorotate + H2O <=> N-Carbamoyl-L-aspartate (R01993, EC 3.5.2.3). Catalysed by dihydroorotase: EEB18_021910, pyrC (EEB18_022430).
Orotidine 5'-phosphate <=> UMP. Orotidine 5'-phosphate <=> UMP + CO2 (R00965, EC 4.1.1.23). Catalysed by orotidine-5'-phosphate decarboxylase: pyrF (EEB18_019350).
L-Threonine <=> 2-Oxobutanoate. L-Threonine <=> 2-Oxobutanoate + Ammonia (R00996, EC 4.3.1.19). Catalysed by threonine dehydratase: EEB18_015255, EEB18_020750.
L-Serine <=> O-Acetyl-L-serine. L-Serine + Acetyl-CoA <=> O-Acetyl-L-serine + CoA (R00586, EC 2.3.1.30). Catalysed by serine O-acetyltransferase: cysE (EEB18_000515), EEB18_007495.
(2R)-3-Sulfolactate <=> 3-Sulfopyruvate. (2R)-3-Sulfolactate + NAD+ <=> 3-Sulfopyruvate + NADH + H+ (R07136, EC 1.1.1.37). Catalysed by malate dehydrogenase: mdh.
L-Arginine <=> L-Ornithine + Urea. L-Arginine + H2O <=> L-Ornithine + Urea (R00551, EC 3.5.3.1). Catalysed by arginase: speB (EEB18_003560).
D-Glucuronate <=> D-Fructuronate (R01482, EC 5.3.1.12). Catalysed by glucuronate isomerase: uxaC (EEB18_004115).
4-Maleylacetoacetate <=> 4-Fumarylacetoacetate (R03181, EC 5.2.1.2). Catalysed by maleylacetoacetate isomerase: maiA (EEB18_017640).
3-Oxopropanoate <=> Acetyl-CoA. 3-Oxopropanoate + CoA + NAD+ <=> Acetyl-CoA + CO2 + NADH + H+ (R00705, EC 1.2.1.18, 1.2.1.27). Catalysed by malonate-semialdehyde dehydrogenase (acetylating) / methylmalonate-semialdehyde dehydrogenase: EEB18_011120.
3-Oxopropanoate <=> Acetyl-CoA. 3-Oxopropanoate + CoA + NADP+ <=> Acetyl-CoA + CO2 + NADPH + H+ (R00706, EC 1.2.1.18). Catalysed by malonate-semialdehyde dehydrogenase (acetylating) / methylmalonate-semialdehyde dehydrogenase: EEB18_011120.
Dephospho-CoA <=> CoA. ATP + Dephospho-CoA <=> ADP + CoA (R00130, EC 2.7.1.24). Catalysed by dephospho-CoA kinase: coaE (EEB18_010640).
D-Galacturonate <=> D-Tagaturonate (R01983, EC 5.3.1.12). Catalysed by glucuronate isomerase: uxaC.
Acetoacetate <=> (R)-3-Hydroxybutanoate. (R)-3-Hydroxybutanoate + NAD+ <=> Acetoacetate + NADH + H+ (R01361, EC 1.1.1.30). Catalysed by 3-hydroxybutyrate dehydrogenase: EEB18_020255.
N-Succinyl-L-glutamate 5-semialdehyde <=> N-Succinyl-L-glutamate. N-Succinyl-L-glutamate 5-semialdehyde + NAD+ + H2O <=> N-Succinyl-L-glutamate + NADH + H+ (R05049, EC 1.2.1.71). Catalysed by succinylglutamic semialdehyde dehydrogenase: astD (EEB18_001045).
GTP <=> (8S)-3',8-Cyclo-7,8-dihydroguanosine 5'-triphosphate. GTP + S-Adenosyl-L-methionine + Reduced acceptor <=> (8S)-3',8-Cyclo-7,8-dihydroguanosine 5'-triphosphate + 5'-Deoxyadenosine + L-Methionine + Acceptor (R09394, EC 4.1.99.22). Catalysed by GTP 3',8-cyclase: moaA (EEB18_015985).
(8S)-3',8-Cyclo-7,8-dihydroguanosine 5'-triphosphate <=> Precursor Z. (8S)-3',8-Cyclo-7,8-dihydroguanosine 5'-triphosphate + H2O <=> Precursor Z + Diphosphate (R11372, EC 4.6.1.17). Catalysed by cyclic pyranopterin monophosphate synthase: moaC (EEB18_021000).
Molybdopterin <=> Adenylated molybdopterin. ATP + Molybdopterin <=> Diphosphate + Adenylated molybdopterin (R09726, EC 2.7.7.75). Catalysed by molybdopterin adenylyltransferase: moaB (EEB18_020890).
Uracil <=> (Z)-3-Ureidoacrylate peracid. Uracil + Reduced FMN + Oxygen <=> (Z)-3-Ureidoacrylate peracid + FMN (R09936, EC 1.14.99.46). Catalysed by pyrimidine oxygenase: rutA (EEB18_012820).
(Z)-3-Ureidoacrylate peracid <=> (Z)-3-Peroxyaminoacrylate. (Z)-3-Ureidoacrylate peracid + H2O <=> (Z)-3-Peroxyaminoacrylate + Carbamate (R09947, EC 3.5.1.110). Catalysed by ureidoacrylate peracid hydrolase: rutB (EEB18_012805).
Aminoacrylate <=> 3-Oxopropanoate. Aminoacrylate + H2O <=> 3-Oxopropanoate + Ammonia (R09983, EC 3.5.1.-). Catalysed by aminoacrylate hydrolase: rutD (EEB18_012815).
L-Serine <=> Pyruvate. L-Serine <=> Pyruvate + Ammonia (R00220, EC 4.3.1.19). Catalysed by threonine dehydratase: EEB18_015255, EEB18_020750.
3-Aminopropanal <=> beta-Alanine. 3-Aminopropanal + NAD+ + H2O <=> beta-Alanine + NADH + H+ (R00904, EC 1.2.1.3). Catalysed by aldehyde dehydrogenase (NAD+): EEB18_020010.
8-Amino-7-(carboxyamino)nonanoate <=> Dethiobiotin. 8-Amino-7-(carboxyamino)nonanoate + ATP <=> Dethiobiotin + ADP + Orthophosphate (R12934, EC 6.3.3.3). Catalysed by dethiobiotin synthetase: bioD.
L-Histidine <=> Hercynine. L-Histidine + 3 S-Adenosyl-L-methionine + H+ <=> Hercynine + 3 S-Adenosyl-L-homocysteine (R01169, EC 2.1.1.44). Catalysed by L-histidine Nalpha-methyltransferase: egtD (EEB18_011285).
GDP-mannose <=> GDP-4-dehydro-6-deoxy-D-mannose. GDP-mannose <=> GDP-4-dehydro-6-deoxy-D-mannose + H2O (R00888, EC 4.2.1.47). Catalysed by GDPmannose 4,6-dehydratase: gmd (EEB18_018740).
S-Adenosyl-L-methionine <=> S-Adenosyl-L-homocysteine. S-Adenosyl-L-methionine + DNA cytosine <=> S-Adenosyl-L-homocysteine + 5-Methylcytosine in DNA (R04858, EC 2.1.1.37). Catalysed by DNA (cytosine-5)-methyltransferase 1: dcm (EEB18_016690).
ADP <=> ATP. ATP + NDP <=> ADP + Nucleoside triphosphate (R00331, EC 2.7.4.6). Catalysed by nucleoside-diphosphate kinase: ndk.
N4-Acetylaminobutanal <=> 4-Acetamidobutanoate. N4-Acetylaminobutanal + NAD+ + H2O <=> 4-Acetamidobutanoate + NADH + H+ (R05050, EC 1.2.1.3). Catalysed by aldehyde dehydrogenase (NAD+): EEB18_020010.
Sulfate <=> Adenylyl sulfate. ATP + Sulfate <=> Diphosphate + Adenylyl sulfate (R00529, EC 2.7.7.4). Catalysed by bifunctional enzyme CysN/CysC: cysN (EEB18_002835), cysN (EEB18_005540), cysN (EEB18_019540); sulfate adenylyltransferase subunit 2: cysD (EEB18_002840), cysD (EEB18_005545), cysD (EEB18_019545).
Adenylyl sulfate <=> 3'-Phosphoadenylyl sulfate. ATP + Adenylyl sulfate <=> ADP + 3'-Phosphoadenylyl sulfate (R00509, EC 2.7.1.25). Catalysed by bifunctional enzyme CysN/CysC: cysN.
1-Acyl-sn-glycerol 3-phosphate <=> Phosphatidate. Phosphatidate + CoA <=> 1-Acyl-sn-glycerol 3-phosphate + Acyl-CoA (R02241, EC 2.3.1.51). Catalysed by TAG lipase / steryl ester hydrolase / phospholipase A2 / LPA acyltransferase: EEB18_014800.
dTDP-4-oxo-6-deoxy-D-glucose <=> dTDP-4-dehydro-beta-L-rhamnose (R06514, EC 5.1.3.13). Catalysed by dTDP-4-dehydrorhamnose 3,5-epimerase: EEB18_018715.
2,5-Dioxopentanoate <=> 2-Oxoglutarate. 2,5-Dioxopentanoate + NADP+ + H2O <=> 2-Oxoglutarate + NADPH + H+ (R00264, EC 1.2.1.3). Catalysed by aldehyde dehydrogenase (NAD+): EEB18_020010.
4-Amino-5-hydroxymethyl-2-methylpyrimidine <=> 4-Amino-2-methyl-5-(phosphooxymethyl)pyrimidine. ATP + 4-Amino-5-hydroxymethyl-2-methylpyrimidine <=> ADP + 4-Amino-2-methyl-5-(phosphooxymethyl)pyrimidine (R03471, EC 2.7.1.49). Catalysed by hydroxymethylpyrimidine/phosphomethylpyrimidine kinase: thiD.
delta-Carotene <=> alpha-Carotene (R06962, EC 5.5.1.19). Catalysed by lycopene beta-cyclase: crtY.
Toluene <=> Benzyl alcohol. Benzyl alcohol + 2 Oxidized ferredoxin + H2O <=> Toluene + Oxygen + 2 Reduced ferredoxin + 2 H+ (R02550, EC 1.14.15.26, 1.14.13.-). Catalysed by toluene monooxygenase system ferredoxin subunit: EEB18_021355.
gamma-L-Glutamyl-L-cysteine <=> Glutathione. ATP + gamma-L-Glutamyl-L-cysteine + Glycine <=> ADP + Orthophosphate + Glutathione (R00497, EC 6.3.2.3). Catalysed by glutathione synthase: gshB (EEB18_004420).
D-Arginine <=> 5-Guanidino-2-oxopentanoate. D-Arginine + Acceptor + H2O <=> 5-Guanidino-2-oxopentanoate + Ammonia + Reduced acceptor (R11018, EC 1.4.99.6). Catalysed by D-arginine dehydrogenase: EEB18_021230.
UDP-glucuronate <=> UDP-D-galacturonate (R01385, EC 5.1.3.6). Catalysed by UDP-glucuronate 4-epimerase: EEB18_018745.
UDP-N-acetyl-alpha-D-glucosamine <=> UDP-N-acetyl-D-mannosamine (R00420, EC 5.1.3.14). Catalysed by UDP-N-acetylglucosamine 2-epimerase (non-hydrolysing): wecB (EEB18_018915).
Hexadecanoic acid <=> Palmitoyl-CoA. ATP + Hexadecanoic acid + CoA <=> AMP + Palmitoyl-CoA + Diphosphate (R01280, EC 6.2.1.3). Catalysed by long-chain-fatty-acid---CoA ligase: EEB18_013620.
Ubiquinone + NADH + H+ => Ubiquinol + NAD+. Ubiquinone + NADH + H+ + 4 H+ <=> Ubiquinol + NAD+ + 4 H+ (R11945, EC 7.1.1.2). Catalysed by NADH-quinone oxidoreductase subunit A: ndhC (EEB18_022405); NADH-quinone oxidoreductase subunit F: nuoF (EEB18_018240); NADH-quinone oxidoreductase subunit G: EEB18_018255; NADH-quinone oxidoreductase subunit H: nuoH (EEB18_018265); NADH-quinone oxidoreductase subunit I: nuoI (EEB18_018275); NADH-quinone oxidoreductase subunit K: nuoK (EEB18_018285); NADH-quinone oxidoreductase subunit L: nuoL (EEB18_018290); NADH-quinone oxidoreductase subunit N: nuoN (EEB18_018300).
2-Oxoadipate <=> Glutaryl-CoA. 2-Oxoadipate + CoA + NAD+ <=> Glutaryl-CoA + CO2 + NADH + H+ (R01933, EC 1.2.1.-). Catalysed by dihydrolipoyl dehydrogenase: lpdA; 2-oxoglutarate dehydrogenase E2 component (dihydrolipoamide succinyltransferase): EEB18_002765.
Malonyl-[acyl-carrier protein] + Hexadecanoyl-[acp] <=> 3-Oxostearoyl-[acp]. Hexadecanoyl-[acp] + Malonyl-[acyl-carrier protein] <=> 3-Oxostearoyl-[acp] + Acyl-carrier protein + CO2 (R07762, EC 2.3.1.179). Catalysed by 3-oxoacyl-[acyl-carrier-protein] synthase II: fabF.
3-Oxostearoyl-[acp] <=> (3R)-3-Hydroxyoctadecanoyl-[acyl-carrier protein]. 3-Oxostearoyl-[acp] + NADPH + H+ <=> (3R)-3-Hydroxyoctadecanoyl-[acyl-carrier protein] + NADP+ (R07763, EC 1.1.1.100). Catalysed by 3-oxoacyl-[acyl-carrier protein] reductase: EEB18_007535.
(3R)-3-Hydroxyoctadecanoyl-[acyl-carrier protein] <=> (2E)-Octadecenoyl-[acp]. (3R)-3-Hydroxyoctadecanoyl-[acyl-carrier protein] <=> (2E)-Octadecenoyl-[acp] + H2O (R07764, EC 2.3.1.-, 4.2.1.-). Catalysed by 3-hydroxyacyl-[acyl-carrier-protein] dehydratase: fabZ.
(2E)-Octadecenoyl-[acp] <=> Octadecanoyl-[acyl-carrier protein]. (2E)-Octadecenoyl-[acp] + NADH + H+ <=> Octadecanoyl-[acyl-carrier protein] + NAD+ (R07765, EC 1.3.1.9). Catalysed by enoyl-[acyl-carrier protein] reductase I: fabI.
Retinol <=> Retinal. Retinol + NAD+ <=> Retinal + NADH + H+ (R02124, EC 1.1.1.1). Catalysed by S-(hydroxymethyl)glutathione dehydrogenase / alcohol dehydrogenase: EEB18_015400.
CoA <=> Acyl-carrier protein. CoA + Apo-[acyl-carrier protein] <=> Adenosine 3',5'-bisphosphate + Acyl-carrier protein (R01625, EC 2.7.8.7). Catalysed by holo-[acyl-carrier protein] synthase: EEB18_022250.
Pantetheine 4'-phosphate <=> Dephospho-CoA. Dephospho-CoA + H2O <=> Pantetheine 4'-phosphate + AMP (R03036, EC 3.6.1.9). Catalysed by nucleoside triphosphate diphosphatase: mazG (EEB18_018610).
L-Glutamate <=> L-Glutamine. L-Glutamine + H2O <=> L-Glutamate + Ammonia (R00256, EC 3.5.1.2, 6.3.5.5). Catalysed by carbamoyl-phosphate synthase large subunit: carB; carbamoyl-phosphate synthase small subunit: carA; phosphoribosylformylglycinamidine synthase subunit PurQ / glutaminase: purQ.
2-Oxoglutarate <=> L-Glutamate. 2 L-Glutamate + NADP+ <=> L-Glutamine + 2-Oxoglutarate + NADPH + H+ (R00114, EC 1.4.1.13). Catalysed by glutamate synthase (NADPH) large chain: gltB.
L-Glutamate <=> (S)-1-Pyrroline-5-carboxylate. (S)-1-Pyrroline-5-carboxylate + NAD+ + 2 H2O <=> L-Glutamate + NADH + H+ (R00707, EC 1.2.1.88). Catalysed by RHH-type transcriptional regulator, proline utilization regulon repressor / proline dehydrogenase / delta 1-pyrroline-5-carboxylate dehydrogenase: putA.
2-Oxoglutarate <=> L-Glutamate. L-Glutamate + NAD+ + H2O <=> 2-Oxoglutarate + Ammonia + NADH + H+ (R00243, EC 1.4.1.2). Catalysed by glutamate dehydrogenase: EEB18_008580.
L-erythro-4-Hydroxyglutamate <=> L-1-Pyrroline-3-hydroxy-5-carboxylate. L-1-Pyrroline-3-hydroxy-5-carboxylate + NAD+ + 2 H2O <=> L-erythro-4-Hydroxyglutamate + NADH + H+ (R04444, EC 1.2.1.88). Catalysed by RHH-type transcriptional regulator, proline utilization regulon repressor / proline dehydrogenase / delta 1-pyrroline-5-carboxylate dehydrogenase: putA.
L-erythro-4-Hydroxyglutamate <=> L-1-Pyrroline-3-hydroxy-5-carboxylate. L-1-Pyrroline-3-hydroxy-5-carboxylate + NADP+ + 2 H2O <=> L-erythro-4-Hydroxyglutamate + NADPH + H+ (R04445, EC 1.2.1.88). Catalysed by RHH-type transcriptional regulator, proline utilization regulon repressor / proline dehydrogenase / delta 1-pyrroline-5-carboxylate dehydrogenase: putA.
L-erythro-4-Hydroxyglutamate <=> L-4-Hydroxyglutamate semialdehyde. L-erythro-4-Hydroxyglutamate + NADH + H+ <=> L-4-Hydroxyglutamate semialdehyde + NAD+ + H2O (R05051, EC 1.2.1.88). Catalysed by RHH-type transcriptional regulator, proline utilization regulon repressor / proline dehydrogenase / delta 1-pyrroline-5-carboxylate dehydrogenase: putA.
Acetate <=> Acetyl adenylate. ATP + Acetate <=> Diphosphate + Acetyl adenylate (R00316, EC 6.2.1.1). Catalysed by acetyl-CoA synthetase: acs.
Acetyl adenylate <=> Acetyl-CoA. Acetyl adenylate + CoA <=> AMP + Acetyl-CoA (R00236, EC 6.2.1.1). Catalysed by acetyl-CoA synthetase: acs.
Acetaldehyde <=> Acetate. Acetaldehyde + NAD+ + H2O <=> Acetate + NADH + H+ (R00710, EC 1.2.1.3). Catalysed by aldehyde dehydrogenase (NAD+): EEB18_020010.
alpha-D-Ribose 1,2-cyclic phosphate 5-phosphate <=> D-Ribose 1,5-bisphosphate. alpha-D-Ribose 1,2-cyclic phosphate 5-phosphate + H2O <=> D-Ribose 1,5-bisphosphate (R10205, EC 3.1.4.55). Catalysed by phosphoribosyl 1,2-cyclic phosphate phosphodiesterase: EEB18_018620.
Pyruvate <=> Acetyl-CoA. Pyruvate + CoA + NAD+ <=> Acetyl-CoA + CO2 + NADH + H+ (R00209, EC 1.2.1.104). Catalysed by pyruvate dehydrogenase E1 component subunit alpha: pdhA (EEB18_000535); pyruvate dehydrogenase E1 component subunit beta: EEB18_000525; dihydrolipoyl dehydrogenase: lpdA; pyruvate dehydrogenase E2 component (dihydrolipoyllysine-residue acetyltransferase): EEB18_020425.
Pyruvate <=> (R)-Lactate. (R)-Lactate + NAD+ <=> Pyruvate + NADH + H+ (R00704, EC 1.1.1.28). Catalysed by D-lactate dehydrogenase (quinone): dld (EEB18_005220).
Pyruvate <=> L-Cysteine. L-Cysteine + H2O <=> Hydrogen sulfide + Pyruvate + Ammonia (R00782, EC 4.4.1.13). Catalysed by cysteine-S-conjugate beta-lyase: metC.
L-Cystine <=> Thiocysteine. L-Cystine + H2O <=> Pyruvate + Ammonia + Thiocysteine (R02408, EC 4.4.1.13). Catalysed by cysteine-S-conjugate beta-lyase: metC.
Pyruvate <=> Mercaptopyruvate. Mercaptopyruvate + Thioredoxin <=> Hydrogen sulfide + Pyruvate + Thioredoxin disulfide (R03105, EC 2.8.1.2). Catalysed by thiosulfate/3-mercaptopyruvate sulfurtransferase: sseA (EEB18_008445).
Pyruvate <=> (R)-Lactate. (R)-Lactate + Quinone <=> Pyruvate + Hydroquinone (R11591, EC 1.1.5.12). Catalysed by D-lactate dehydrogenase (quinone): dld.
Phosphoenolpyruvate <=> Pyruvate. Nucleoside triphosphate + Pyruvate <=> NDP + Phosphoenolpyruvate (R02320, EC 2.7.1.40). Catalysed by pyruvate kinase: pyk.
Oxaloacetate <=> L-Aspartate. L-Aspartate + H2O + Oxygen <=> Oxaloacetate + Ammonia + Hydrogen peroxide (R00357, EC 1.4.3.16). Catalysed by L-aspartate oxidase: nadB.
2-Oxoglutarate <=> Succinyl-CoA. 2-Oxoglutarate + CoA + NAD+ <=> Succinyl-CoA + CO2 + NADH + H+ (R08549, EC 1.2.1.105). Catalysed by dihydrolipoyl dehydrogenase: lpdA; 2-oxoglutarate dehydrogenase E2 component (dihydrolipoamide succinyltransferase): EEB18_002765.
D-Glutamate <=> D-Glutamine. D-Glutamine + H2O <=> D-Glutamate + Ammonia (R01579, EC 3.5.1.2). Catalysed by phosphoribosylformylglycinamidine synthase subunit PurQ / glutaminase: purQ.
2-Methylpropanoyl-CoA <=> 2-Methylprop-2-enoyl-CoA. 2-Methylpropanoyl-CoA + Acceptor <=> 2-Methylprop-2-enoyl-CoA + Reduced acceptor (R02661, EC 1.3.8.7). Catalysed by acyl-CoA dehydrogenase: EEB18_003840, EEB18_020250.
(S)-3-Hydroxyisobutyrate <=> (S)-Methylmalonate semialdehyde. (S)-3-Hydroxyisobutyrate + NAD+ <=> (S)-Methylmalonate semialdehyde + NADH + H+ (R05066, EC 1.1.1.31). Catalysed by 3-hydroxyisobutyrate dehydrogenase: mmsB (EEB18_011160).
(S)-Methylmalonate semialdehyde <=> Propanoyl-CoA. (S)-Methylmalonate semialdehyde + CoA + NAD+ <=> Propanoyl-CoA + CO2 + NADH + H+ (R00935, EC 1.2.1.27). Catalysed by malonate-semialdehyde dehydrogenase (acetylating) / methylmalonate-semialdehyde dehydrogenase: EEB18_011120.
(S)-Methylmalonate semialdehyde <=> Methylmalonate. (S)-Methylmalonate semialdehyde + NAD+ + H2O <=> Methylmalonate + NADH + H+ (R03869, EC 1.2.1.3). Catalysed by aldehyde dehydrogenase (NAD+): EEB18_020010.
(9Z,12Z,15Z)-Octadecatrienoic acid <=> Phosphatidylcholine. Phosphatidylcholine + H2O <=> 1-Acyl-sn-glycero-3-phosphocholine + (9Z,12Z,15Z)-Octadecatrienoic acid (R07859, EC 3.1.1.4). Catalysed by TAG lipase / steryl ester hydrolase / phospholipase A2 / LPA acyltransferase: EEB18_014800.
L-Phenylalanine <=> 2-Phenylacetamide. L-Phenylalanine + Oxygen <=> 2-Phenylacetamide + CO2 (R00698, EC 1.11.1.21). Catalysed by catalase-peroxidase: katG (EEB18_016510).
Mandelonitrile <=> Prunasin. Prunasin + H2O <=> Mandelonitrile + D-Glucose (R02558, EC 3.2.1.21). Catalysed by beta-glucosidase: EEB18_022150.
Prunasin <=> Amygdalin. Prunasin + D-Glucose <=> Amygdalin + H2O (R02985, EC 3.2.1.21). Catalysed by beta-glucosidase: EEB18_022150.
Quercetin <=> Isoquercitrin. Isoquercitrin + H2O <=> Quercetin + beta-D-Glucose (R13065, EC 3.2.1.21). Catalysed by beta-glucosidase: EEB18_022150.
4-Coumaryl alcohol <=> p-Hydroxyphenyl lignin (R04007, EC 1.11.1.21). Catalysed by catalase-peroxidase: katG.
Coniferyl alcohol <=> Guaiacyl lignin (R02596, EC 1.11.1.21). Catalysed by catalase-peroxidase: katG.
Sinapyl alcohol <=> Syringyl lignin (R03919, EC 1.11.1.21). Catalysed by catalase-peroxidase: katG.
Itaconate <=> Itaconyl-CoA. ATP + Itaconate + CoA <=> ADP + Orthophosphate + Itaconyl-CoA (R02404, EC 6.2.1.5). Catalysed by succinyl-CoA synthetase alpha subunit: sucD; succinyl-CoA synthetase beta subunit: sucC.
GTP <=> GMP. GTP + H2O <=> GMP + Diphosphate (R00426, EC 3.6.1.9). Catalysed by nucleoside triphosphate diphosphatase: mazG.
GDP <=> GTP. GTP + Pyruvate <=> GDP + Phosphoenolpyruvate (R00430, EC 2.7.1.40). Catalysed by pyruvate kinase: pyk.
GTP <=> 3',5'-Cyclic GMP. GTP <=> 3',5'-Cyclic GMP + Diphosphate (R00434, EC 4.6.1.1). Catalysed by adenylate cyclase: EEB18_005965.
Xanthosine 5'-phosphate <=> Xanthosine. Xanthosine 5'-phosphate + H2O <=> Xanthosine + Orthophosphate (R02719, EC 3.1.3.5). Catalysed by 5'/3'-nucleotidase: surE.
dGTP <=> dGMP. dGTP + H2O <=> dGMP + Diphosphate (R01855, EC 3.6.1.-). Catalysed by XTP/dITP diphosphohydrolase: rdgB (EEB18_004440).
dGTP <=> Deoxyguanosine. dGTP + H2O <=> Deoxyguanosine + Triphosphate (R01856, EC 3.1.5.1). Catalysed by dGTPase: EEB18_017310.
Deoxyguanosine <=> dGMP. dGMP + H2O <=> Deoxyguanosine + Orthophosphate (R01968, EC 3.1.3.5). Catalysed by 5'/3'-nucleotidase: surE.
Tetrahydrofolate <=> 10-Formyltetrahydrofolate. 10-Formyltetrahydrofolate + H2O <=> Formate + Tetrahydrofolate (R00944, EC 3.5.1.10). Catalysed by formyltetrahydrofolate deformylase: purU (EEB18_015405).
Tetrahydrofolate <=> 5,10-Methenyltetrahydrofolate. 5'-Phosphoribosylglycinamide + 5,10-Methenyltetrahydrofolate + H2O <=> 5'-Phosphoribosyl-N-formylglycinamide + Tetrahydrofolate (R04326, EC 2.1.2.2). Catalysed by phosphoribosylglycinamide formyltransferase 1: EEB18_003765.
Thiosulfate <=> Sulfite. Thiosulfate + Cyanide ion <=> Sulfite + Thiocyanate (R01931, EC 2.8.1.1). Catalysed by thiosulfate/3-mercaptopyruvate sulfurtransferase: sseA.
Adenosine <=> Adenine. Adenosine + Orthophosphate <=> Adenine + alpha-D-Ribose 1-phosphate (R01561, EC 2.4.2.1). Catalysed by purine-nucleoside/S-methyl-5'-thioadenosine phosphorylase / adenosine deaminase: pgeF.
AMP <=> Adenine. AMP + Diphosphate <=> Adenine + 5-Phospho-alpha-D-ribose 1-diphosphate (R00190, EC 2.4.2.7). Catalysed by adenine phosphoribosyltransferase: EEB18_017845.
ATP <=> AMP. ATP + H2O <=> AMP + Diphosphate (R00087, EC 3.6.1.9). Catalysed by nucleoside triphosphate diphosphatase: mazG.
ATP <=> 3',5'-Cyclic AMP. ATP <=> 3',5'-Cyclic AMP + Diphosphate (R00089, EC 4.6.1.1). Catalysed by adenylate cyclase: EEB18_005965.
3',5'-Cyclic AMP <=> AMP. 3',5'-Cyclic AMP + H2O <=> AMP (R00191, EC 3.1.4.53). Catalysed by 3',5'-cyclic-AMP phosphodiesterase: EEB18_006005.
dATP <=> dADP. dATP + Pyruvate <=> dADP + Phosphoenolpyruvate (R01138, EC 2.7.1.40). Catalysed by pyruvate kinase: pyk.
dAMP <=> Deoxyadenosine. dAMP + H2O <=> Deoxyadenosine + Orthophosphate (R02088, EC 3.1.3.5). Catalysed by 5'/3'-nucleotidase: surE.
Methanesulfonic acid <=> Sulfite. Methanesulfonic acid + NADH + H+ + Oxygen <=> Formaldehyde + NAD+ + Sulfite + H2O (R09513, EC 1.14.13.111). Catalysed by toluene monooxygenase system ferredoxin subunit: EEB18_021355.
